Cardiolipin Biosynthesis CL(a-13:0/a-15:0/a-13:0/i-13:0) (SMP0043992, PW044896)

Organism: Homo sapiens
Category: Disease

Summary
Cardiolipin (CL) is an important component of the inner mitochondrial membrane where it constitutes about 20% of the total lipid composition. It is essential for the optimal function of numerous enzymes that are involved in mitochondrial energy metabolism. (Wikipedia) Cardiolipin biosynthesis occurs mainly in the mitochondria, but there also exists an alternative synthesis route for CDP-diacylglycerol that takes place in the endoplasmic reticulum. This second route may supplement this pathway. All membrane-localized enzymes are coloured dark green in the image. First, dihydroxyacetone phosphate (or glycerone phosphate) from glycolysis is used by the cytosolic enzyme glycerol-3-phosphate dehydrogenase [NAD(+)] to synthesize sn-glycerol 3-phosphate. Second, the mitochondrial outer membrane enzyme glycerol-3-phosphate acyltransferase esterifies an acyl-group to the sn-1 position of sn-glycerol 3-phosphate to form 1-acyl-sn-glycerol 3-phosphate (lysophosphatidic acid or LPA). Third, the enzyme 1-acyl-sn-glycerol-3-phosphate acyltransferase converts LPA into phosphatidic acid (PA or 1,2-diacyl-sn-glycerol 3-phosphate) by esterifying an acyl-group to the sn-2 position of the glycerol backbone. PA is then transferred to the inner mitochondrial membrane to continue cardiolipin synthesis. Fourth, magnesium-dependent phosphatidate cytidylyltransferase catalyzes the conversion of PA into CDP-diacylglycerol. Fifth, CDP-diacylglycerol--glycerol-3-phosphate 3-phosphatidyltransferase synthesizes phosphatidylglycerophosphate (PGP). Sixth, phosphatidylglycerophosphatase and protein-tyrosine phosphatase dephosphorylates PGP to form phosphatidylglycerol (PG). Last, cardiolipin synthase catalyzes the synthesis of cardiolipin by transferring a phosphatidyl group from a second CDP-diacylglycerol to PG. It requires a divalent metal cation cofactor. Newly synthesized cardiolipins undergo remodeling, a process carried out by the enzyme tafazzin. A mutated tafazzin gene disrupts this post-synthetic remodeling and causes Barth syndrome (BTHS), an X-linked human disease (PMID: 16973164). BTHS patients seem to lack acyl specificity and consequently, many potential cardiolipin species can exist (PMID: 16226238).

Reactions and transport
1. NADH + Dihydroxyacetone phosphate + Hydrogen Ion => NAD + Glycerol 3-phosphate; catalyst: Glycerol-3-phosphate dehydrogenase [NAD(+)], cytoplasmic (GPD1)
2. Anteisotridecanoyl-CoA + Glycerol 3-phosphate => Coenzyme A + LPA(a-13:0/0:0); catalyst: Glycerol-3-phosphate acyltransferase 1, mitochondrial (GPAM)
3. Anteisopentadecanoyl-CoA + LPA(a-13:0/0:0) => Coenzyme A + PA(a-13:0/a-15:0); catalyst: 1-acyl-sn-glycerol-3-phosphate acyltransferase epsilon (AGPAT5)
4. Cytidine triphosphate + PA(a-13:0/a-15:0) => CDP-DG(a-13:0/a-15:0) + Pyrophosphate; catalyst: Phosphatidate cytidylyltransferase 2 (CDS2); EC 2.7.7.41
5. CDP-DG(a-13:0/a-15:0) + Glycerol 3-phosphate => Cytidine monophosphate + PGP(a-13:0/a-15:0); catalyst: CDP-diacylglycerol--glycerol-3-phosphate 3-phosphatidyltransferase, mitochondrial (PGS1); EC 2.7.8.5
6. Water + PGP(a-13:0/a-15:0) => PG(a-13:0/a-15:0) + Phosphate; catalyst: Phosphatidylglycerophosphatase and protein-tyrosine phosphatase 1 (PTPMT1)
7. PG(a-13:0/a-15:0) + CDP-DG(a-13:0/i-13:0) => Cytidine monophosphate + CL(a-13:0/a-15:0/a-13:0/i-13:0); catalyst: Cardiolipin synthase (CRLS1)

Linked pathways
Glycolysis via Dihydroxyacetone phosphate

Proteins
Phosphatidate cytidylyltransferase 2 (CDS2, O95674); Cardiolipin synthase (CRLS1, Q9UJA2); CDP-diacylglycerol--glycerol-3-phosphate 3-phosphatidyltransferase, mitochondrial (PGS1, Q32NB8); Glycerol-3-phosphate acyltransferase 1, mitochondrial (GPAM, Q9HCL2); Glycerol-3-phosphate dehydrogenase [NAD(+)], cytoplasmic (GPD1, P21695); Phosphatidylglycerophosphatase and protein-tyrosine phosphatase 1 (PTPMT1, Q8WUK0); 1-acyl-sn-glycerol-3-phosphate acyltransferase epsilon (AGPAT5, Q9NUQ2)

Metabolites
Anteisopentadecanoyl-CoA; Anteisotridecanoyl-CoA; CDP-DG(a-13:0/a-15:0); CDP-DG(a-13:0/i-13:0); CL(a-13:0/a-15:0/a-13:0/i-13:0); Coenzyme A; Cytidine monophosphate; Cytidine triphosphate; Dihydroxyacetone phosphate; Glycerol 3-phosphate; Hydrogen Ion; LPA(a-13:0/0:0); NAD; NADH; PA(a-13:0/a-15:0); PG(a-13:0/a-15:0); PGP(a-13:0/a-15:0); Phosphate; Pyrophosphate; Water

References
PMID 16678169, PMID 21173190, PMID 22409430, PMID 18238778, PMID 16460752, PMID 24549054, PMID 7772607, PMID 14702039, PMID 17974005